Folate biosynthesis in Staphylococcus aureus (strain MW2)
Subsystem of Path2Models BMID000000140984, a genome-scale metabolic model of Staphylococcus aureus (strain MW2). It holds 23 reactions and 17 genes.
The model assigns no subsystems; reactions are grouped by the KEGG pathway of their KEGG reaction, so a group may be only a fragment of its pathway. Arrows are two-way because the pipeline did not curate directions.

reaction | equation | compartment | EC | gene rule | PMID
dihydrofolate:NAD+ oxidoreductase | H(+) + NADH(2-) + folate <-> dihydrofolate(2-) + NAD(+) | intracellular | 1.5.1.3 | MW1316 | -
5,6,7,8-tetrahydrofolate:NAD+ oxidoreductase | H(+) + NADH(2-) + dihydrofolate(2-) <-> (6S)-5,6,7,8-tetrahydrofolate + NAD(+) | intracellular | 1.5.1.3 | MW1316 | -
5,6,7,8-tetrahydrofolate:NAD+ oxidoreductase | 2 H(+) + 2 NADH(2-) + folate <-> (6S)-5,6,7,8-tetrahydrofolate + 2 NAD(+) | intracellular | 1.5.1.3 | MW1316 | -
5,6,7,8-tetrahydrofolate:NADP+ oxidoreductase | H(+) + dihydrofolate(2-) + NADPH <-> NADP(+) + (6S)-5,6,7,8-tetrahydrofolate | intracellular | 1.5.1.3 | MW1316 | -
dihydrofolate:NADP+ oxidoreductase | H(+) + NADPH + folate <-> dihydrofolate(2-) + NADP(+) | intracellular | 1.5.1.3 | MW1316 | -
7,8-dihydropteroate:L-glutamate ligase (ADP-forming) | H(+) + dihydrofolate(2-) + ADP + phosphate <-> ATP + L-glutamate + 7,8-dihydropteroate | intracellular | 6.3.2.12, 6.3.2.17 | MW1606 | -
2-amino-4-hydroxy-6-hydroxymethyl-7,8-dihydropteridine-diphosphate:4-aminobenzoate 2-amino-4-hydroxydihydropteridine-6-methenyltransferase | 2-Amino-4-hydroxy-6-hydroxymethyl-7,8-dihydropteridine diphosphate + 4-aminobenzoate <-> diphosphate(3-) + 7,8-dihydropteroate | intracellular | 2.5.1.15 | MW0469 | -
2-amino-4-hydroxy-6-hydroxymethyl-7,8-dihydropteridine:4-aminobenzoate 2-amino-4-hydroxydihydropteridine-6-methenyltransferase | H2O + 7,8-dihydropteroate <-> 4-aminobenzoate + 2-amino-6-(hydroxymethyl)-7,8-dihydropteridin-4-ol | intracellular | 2.5.1.15 | MW0469 | -
ATP:2-amino-4-hydroxy-6-hydroxymethyl-7,8-dihydropteridine 6'-pyrophosphotransferase | H(+) + 2-Amino-4-hydroxy-6-hydroxymethyl-7,8-dihydropteridine diphosphate + AMP <-> ATP + 2-amino-6-(hydroxymethyl)-7,8-dihydropteridin-4-ol | intracellular | 2.7.6.3 | MW0471 | -
2-amino-4-hydroxy-6-(D-erythro-1,2,3-trihydroxypropyl)-7,8-dihydropteridine glycolaldehyde-lyase | 7,8-dihydroneopterin <-> glycolaldehyde + 2-amino-6-(hydroxymethyl)-7,8-dihydropteridin-4-ol | intracellular | 4.1.2.25 | MW0470 | -
4-amino-4-deoxychorismate pyruvate-lyase | H(+) + pyruvate + 4-aminobenzoate <-> 4-amino-4-deoxychorismate(1-) | intracellular | 4.1.3.38 | MW0677 | -
chorismate:L-glutamine aminotransferase | chorismate(2-) + L-glutamine zwitterion <-> 4-amino-4-deoxychorismate(1-) + L-glutamate | intracellular | 2.6.1.85 | MW0675 or MW0676 | -
Tetrahydrofolyl-[Glu](n):L-glutamate gamma-ligase (ADP-forming) | Tetrahydrofolyl-[Glu](n) + ATP + L-glutamate <-> Tetrahydrofolyl-[Glu](n) + ADP + phosphate | intracellular | 6.3.2.17 | MW1606 | -
Tetrahydrofolate:L-glutamate gamma-ligase (ADP-forming) | ATP + (6S)-5,6,7,8-tetrahydrofolate + L-glutamate <-> a tetrahydrofolate-glutamate + ADP + phosphate | intracellular | 6.3.2.17 | MW1606 | -
GTP 8,9-lyase (cyclic pyranopterin monophosphate-forming) | H2O + GTP <-> diphosphate(3-) + cyclic pyranopterin monophosphate hydrate | intracellular | 4.1.99.18 | MW2186 or MW2192 | -
R09395 | cyclic pyranopterin monophosphate hydrate + 2 a sulfur acceptor <-> Molybdopterin | intracellular | - | MW2188 or MW2189 | -
5,6,7,8-tetrahydrofolate:NADP+ oxidoreductase | 2 H(+) + 2 NADPH + folate <-> 2 NADP(+) + (6S)-5,6,7,8-tetrahydrofolate | intracellular | 1.5.1.3 | MW1316 | -
7-aminomethyl-7-carbaguanine:NADP+ oxidoreductase | 3 H(+) + 7-cyano-7-deazaguanine + 2 NADPH <-> 7-ammoniomethyl-7-deazaguanine + 2 NADP(+) | intracellular | 1.7.1.13 | MW0690 | -
7-carboxy-7-carbaguanine:ammonia ligase (ADP-forming) | H(+) + H2O + 7-cyano-7-deazaguanine + ADP + phosphate <-> NH4(+) + ATP + 7-carboxy-7-deazaguanine | intracellular | 6.3.4.20 | MW0674 | -
6-carboxy-5,6,7,8-tetrahydropterin ammonia-lyase | H(+) + 6-carboxy-5,6,7,8-tetrahydropterin <-> NH4(+) + 7-carboxy-7-deazaguanine | intracellular | 4.3.99.3 | MW0672 | -
2-Amino-4-hydroxy-6-(erythro-1,2,3-trihydroxypropyl) dihydropteridine triphosphate phosphohydrolase (alkaline optimum) | 3 H2O + 7,8-dihydroneopterin 3'-triphosphate(4-) <-> 2 H(+) + 3 phosphate + 7,8-dihydroneopterin | intracellular | 3.1.3.1 | MW2547 | -
2-amino-4-hydroxy-6-(erythro-1,2,3-trihydroxypropyl) dihydropteridine triphosphate lyase | H(+) + triphosphate(4-) + 6-pyruvoyl-5,6,7,8-tetrahydropterin <-> H(+) + 7,8-dihydroneopterin 3'-triphosphate(4-) | intracellular | 4.2.3.12 | MW0673 | -
7,8-dihydroneopterin 3'-triphosphate acetaldehyde-lyase (6-carboxy-5,6,7,8-tetrahydropterin and triphosphate-forming) | H(+) + H2O + 7,8-dihydroneopterin 3'-triphosphate(4-) <-> 2 H(+) + 6-carboxy-5,6,7,8-tetrahydropterin + triphosphate(4-) + acetaldehyde | intracellular | 4.1.2.50 | MW0673 | -

Genes: MW1316, MW0675, MW0676, MW0677, MW1606, MW0469, MW0471, MW0470, MW2547, MW0673, MW2186, MW2192, MW2188, MW2189, MW0672, MW0674, MW0690